Valine, leucine, and isoleucine metabolism in Streptococcus agalactiae LMG 15085
Subsystem of AGORA2 Streptococcus agalactiae LMG 15085, a genome-scale metabolic model of Streptococcus agalactiae LMG 15085, version 2.01. It holds 12 reactions and 6 genes.

1. acetolactate synthase (ACLS), EC 2.2.1.6
   H+ + 2 Pyruvate -> (S)-2-Acetolactate + CO2  (cytosol)
   Genes: WP_000140341.1

2. pyruvatethiamin diphosphate acetaldehydetransferase (ACLS_a), EC 2.2.1.6
   H+ + Pyruvate + Thiamine diphosphate -> CO2 + Hydroxy ethyl Thiamin diphosphate  (cytosol)
   Genes: SAG0084_RS115275 or WP_000140341.1

3. 3 hydroxyisobutyrate dehydrogenase (HIBD), EC 1.1.1.31
   3-hydroxy-2-methylpropanoate + NAD+ -> 2-methyl-3-oxopropanoate + H+ + NADH  (cytosol)
   Genes: SAG0084_RS113055

4. Isoleucine Transaminase (ILETA), EC 2.6.1.42
   2-Oxoglutarate + L-isoleucine <-> 3-methyl-2-oxopentanoate + L-glutamate  (cytosol)
   Genes: 1154819.3.1108_18.peg

5. 2-oxoisovalerate dehydrogenase (acylating; 3-methyl-2-oxopentanoate) (OIVD3), EC 1.2.1.25
   3-methyl-2-oxopentanoate + CoA + NAD+ -> 2-methylbutanoyl-CoA(4-) + CO2 + NADH  (cytosol)

6. Leucine Transaminase (LEUTA), EC 2.6.1.42, 2.6.1.6, 2.6.1.67
   2-Oxoglutarate + L-leucine <-> 4-methyl-2-oxopentanoate + L-glutamate  (cytosol)
   Genes: 1154819.3.1108_18.peg

7. 2-oxoisovalerate dehydrogenase (acylating; 4-methyl-2-oxopentaoate) (OIVD1r), EC 1.2.1.25
   4-methyl-2-oxopentanoate + CoA + NAD+ <-> CO2 + Isovaleryl-CoA + NADH  (cytosol)

8. Valine Transaminase (VALTA), EC 2.6.1.42, 2.6.1.6
   2-Oxoglutarate + L-valine <-> 3-methyl-2-oxobutanoate + L-glutamate  (cytosol)
   Genes: 1154819.3.1108_18.peg

9. ketol-acid reductoisomerase (2-Acetolactate) (KARA2), EC 1.1.1.86
   (S)-2-Aceto-2-hydroxybutanoate + H+ + NADPH <-> (R)-2,3-Dihydroxy-3-methylpentanoate + NADP+  (cytosol)

10. Dihydroxy-acid dehydratase (2,3-dihydroxy-3-methylpentanoate) (DHAD2), EC 4.2.1.9
   (R)-2,3-Dihydroxy-3-methylpentanoate -> 3-methyl-2-oxopentanoate + H2O  (cytosol)

11. 2-Methylacetyl-CoA thiolase (MACCOAT), EC 2.3.1.16
   2-methylacetoacetyl-CoA(4-) + CoA -> Acetyl-CoA + Propanoyl-CoA  (cytosol)
   Genes: SAG0084_RS117165

12. (2R,3S)-2-methylmalyl-CoA hydro-lyase (2-methylfumaryl-CoA-forming) (MMCOAHL)
   L-erythro-3-Methylmalyl-CoA <-> H2O + H+ + Mesaconyl-CoA  (cytosol)
   Genes: WP_000667370.1

Genes: WP_000140341.1, SAG0084_RS115275, SAG0084_RS113055, 1154819.3.1108_18.peg, SAG0084_RS117165, WP_000667370.1